palmitate biosynthesis I (type I fatty acid synthase) in an organism or community that the file does not name
Subsystem of CAG-269_sp904419495 (ParkinsonLab/Chicken_microbiome), a genome-scale metabolic model of an organism or community that the file does not name. It holds 40 reactions and 9 genes.

1. Butyryl-[acyl-carrier protein]:malonyl-CoA C-acyltransferase(decarboxylating, oxoacyl- and enoyl-reducing), EC 1.3.1.9
   H+ + NADH + But-2-enoyl-[acyl-carrier protein] -> NAD + Butyryl-ACP  (cytosol)
   Genes: k141_111_971_2344 or k141_460_4377_2974 or k141_516_10583_11326 or k141_761_5952_6725

2. butyryl-[acyl-carrier protein]:malonyl-[acyl-carrier-protein] C-acyltransferase (decarboxylating), EC 2.3.1.179, 2.3.1.41
   H+ + Butyryl-ACP + Malonyl-acyl-carrierprotein- -> CO2 + 3-Oxohexanoyl-[acp] + ACP  (cytosol)
   Genes: k141_111_971_2344 or k141_460_4377_2974 or k141_516_10583_11326 or k141_516_11448_12674 or k141_516_8510_9448

3. (3R)-3-Hydroxyhexanoyl-[acyl-carrier-protein]:NADP+ oxidoreductase, EC 2.3.1.85, 2.3.1.86
   NADP + D-3-Hydroxyhexanoyl-[acp] <-> H+ + NADPH + 3-Oxohexanoyl-[acp]  (cytosol)
   Genes: k141_111_971_2344 or k141_460_4377_2974 or k141_516_10583_11326

4. acetyl-CoA:[acyl-carrier-protein] S-acetyltransferase, EC 2.3.1.85, 2.3.1.86
   Acetyl-CoA + ACP <-> CoA + Acetyl-ACP  (cytosol)
   Genes: k141_111_971_2344 or k141_460_4377_2974 or k141_516_10583_11326 or k141_516_8510_9448

5. Acyl-[acyl-carrier-protein]:malonyl-[acyl-carrier-protein] C-acyltransferase (decarboxylating), EC 2.3.1.179, 2.3.1.41
   H+ + Malonyl-acyl-carrierprotein- + Acetyl-ACP -> CO2 + Acetoacetyl-ACP + ACP  (cytosol)
   Genes: k141_111_971_2344 or k141_460_4377_2974 or k141_516_10583_11326 or k141_516_11448_12674 or k141_516_8510_9448

6. (3R)-3-Hydroxybutanoyl-[acyl-carrier protein]:NADP+ oxidoreductase, EC 2.3.1.85, 2.3.1.86
   NADP + (R)-3-Hydroxybutanoyl-[acyl-carrier protein] <-> H+ + NADPH + Acetoacetyl-ACP  (cytosol)
   Genes: k141_111_971_2344 or k141_460_4377_2974 or k141_516_10583_11326

7. Malonyl-CoA:[acyl-carrier-protein] S-malonyltransferase, EC 2.3.1.39
   Malonyl-CoA + ACP -> CoA + Malonyl-acyl-carrierprotein-  (cytosol)
   Genes: k141_111_971_2344 or k141_460_4377_2974 or k141_516_10583_11326 or k141_516_9561_10490

8. Octanoyl-[acyl-carrier protein]:malonyl-[acyl-carrier-protein] C-acyltransferase (decarboxylating), EC 2.3.1.179, 2.3.1.41
   H+ + Octanoyl-ACP + Malonyl-acyl-carrierprotein- -> CO2 + 3-oxodecanoyl-acp + ACP  (cytosol)
   Genes: k141_111_971_2344 or k141_460_4377_2974 or k141_516_10583_11326 or k141_516_11448_12674 or k141_516_8510_9448

9. (3R)-3-Hydroxydecanoyl-[acyl-carrier-protein]:NADP+ oxidoreductase, EC 2.3.1.85, 2.3.1.86
   H+ + NADPH + 3-oxodecanoyl-acp -> NADP + (R)-3-Hydroxydecanoyl-[acyl-carrier protein]  (cytosol)
   Genes: k141_111_971_2344 or k141_460_4377_2974 or k141_516_10583_11326

10. (3R)-3-Hydroxybutanoyl-[acyl-carrier-protein] hydro-lyase, EC 2.3.1.85, 2.3.1.86
   (R)-3-Hydroxydecanoyl-[acyl-carrier protein] <-> H2O + (2E)-Decenoyl-[acp]  (cytosol)
   Genes: k141_111_971_2344 or k141_460_4377_2974 or k141_516_10583_11326

11. Decanoyl-[acyl-carrier protein]:malonyl-CoA C-acyltransferase(decarboxylating, oxoacyl- and enoyl-reducing), EC 1.3.1.9
   H+ + NADH + (2E)-Decenoyl-[acp] -> NAD + Decanoyl-ACP  (cytosol)
   Genes: k141_111_971_2344 or k141_460_4377_2974 or k141_516_10583_11326 or k141_761_5952_6725

12. Decanoyl-[acyl-carrier protein]:malonyl-[acyl-carrier-protein] C-acyltransferase (decarboxylating), EC 2.3.1.179, 2.3.1.41
   H+ + Decanoyl-ACP + Malonyl-acyl-carrierprotein- -> CO2 + 3-oxododecanoyl-acp + ACP  (cytosol)
   Genes: k141_111_971_2344 or k141_460_4377_2974 or k141_516_10583_11326 or k141_516_11448_12674 or k141_516_8510_9448

13. (3R)-3-Hydroxydodecanoyl-[acyl-carrier-protein]:NADP+ oxidoreductase, EC 2.3.1.85, 2.3.1.86
   NADP + D-3-Hydroxydodecanoyl-[acp] <-> H+ + NADPH + 3-oxododecanoyl-acp  (cytosol)
   Genes: k141_111_971_2344 or k141_460_4377_2974 or k141_516_10583_11326

14. fatty-acyl-ACP hydrolase, EC 3.1.2.14
   H2O + Decanoyl-ACP -> H+ + ACP + Decanoate  (cytosol)

15. Decanoyl-[acyl-carrier protein]:malonyl-CoA C-acyltransferase(decarboxylating, oxoacyl- and enoyl-reducing and thioester-hydrolysing), EC 1.3.1.39, 1.3.1.10
   H+ + NADPH + (2E)-Decenoyl-[acp] -> NADP + Decanoyl-ACP  (cytosol)
   Genes: k141_516_10583_11326 or k141_761_5955_6710

16. Tetradecanoyl-[acyl-carrier protein]:malonyl-[acyl-carrier-protein] C-acyltransferase (decarboxylating), EC 2.3.1.179, 2.3.1.41
   H+ + Myristoyl-ACP + Malonyl-acyl-carrierprotein- -> CO2 + 3-oxohexadecanoyl-acp + ACP  (cytosol)
   Genes: k141_111_971_2344 or k141_460_4377_2974 or k141_516_10583_11326 or k141_516_11448_12674 or k141_516_8510_9448

17. (3R)-3-Hydroxypalmitoyl-[acyl-carrier-protein]:NADP+ oxidoreductase, EC 2.3.1.85, 2.3.1.86
   NADP + R-3-hydroxypalmitoyl-acyl-carrierprotein- <-> H+ + NADPH + 3-oxohexadecanoyl-acp  (cytosol)
   Genes: k141_111_971_2344 or k141_460_4377_2974 or k141_516_10583_11326

18. dodecanoyl-[acyl-carrier-protein]:malonyl-[acyl-carrier-protein] C-acyltransferase (decarboxylating), EC 2.3.1.179, 2.3.1.41
   H+ + Dodecanoyl-ACP + Malonyl-acyl-carrierprotein- -> CO2 + 3-oxotetradecanoyl-acp + ACP  (cytosol)
   Genes: k141_111_971_2344 or k141_460_4377_2974 or k141_516_10583_11326 or k141_516_11448_12674 or k141_516_8510_9448

19. (3R)-3-Hydroxytetradecanoyl-[acyl-carrier-protein]:NADP+ oxidoreductase, EC 2.3.1.85, 2.3.1.86
   NADP + HMA <-> H+ + NADPH + 3-oxotetradecanoyl-acp  (cytosol)
   Genes: k141_111_971_2344 or k141_460_4377_2974 or k141_516_10583_11326

20. hexanoyl-[acyl-carrier protein]:malonyl-[acyl-carrier-protein] C-acyltransferase (decarboxylating), EC 2.3.1.179, 2.3.1.41
   H+ + Hexanoyl-ACP + Malonyl-acyl-carrierprotein- -> CO2 + 3-oxooctanoyl-acp + ACP  (cytosol)
   Genes: k141_111_971_2344 or k141_460_4377_2974 or k141_516_10583_11326 or k141_516_11448_12674 or k141_516_8510_9448

21. (3R)-3-Hydroxyoctanoyl-[acyl-carrier-protein]:NADP+ oxidoreductase, EC 2.3.1.85, 2.3.1.86
   NADP + (R)-3-Hydroxyoctanoyl-[acyl-carrier protein] <-> H+ + NADPH + 3-oxooctanoyl-acp  (cytosol)
   Genes: k141_111_971_2344 or k141_460_4377_2974 or k141_516_10583_11326

22. Dodecanoyl-[acyl-carrier protein]:malonyl-CoA C-acyltransferase(decarboxylating, oxoacyl- and enoyl-reducing), EC 1.3.1.9
   H+ + NADH + (2E)-Dodecenoyl-[acp] -> NAD + Dodecanoyl-ACP  (cytosol)
   Genes: k141_111_971_2344 or k141_460_4377_2974 or k141_516_10583_11326 or k141_761_5952_6725

23. Dodecanoyl-[acyl-carrier-protein] hydrolase, EC 3.1.2.21
   H2O + Dodecanoyl-ACP -> H+ + ACP + ddca  (cytosol)
   Genes: k141_171_3402_1183

24. (3R)-3-Hydroxybutanoyl-[acyl-carrier-protein] hydro-lyase, EC 2.3.1.85, 2.3.1.86
   D-3-Hydroxyhexanoyl-[acp] <-> H2O + (2E)-Hexenoyl-[acp]  (cytosol)
   Genes: k141_111_971_2344 or k141_460_4377_2974 or k141_516_10583_11326

25. Hexanoyl-[acyl-carrier protein]:malonyl-CoA C-acyltransferase(decarboxylating, oxoacyl- and enoyl-reducing), EC 1.3.1.9
   H+ + NADH + (2E)-Hexenoyl-[acp] -> NAD + Hexanoyl-ACP  (cytosol)
   Genes: k141_111_971_2344 or k141_460_4377_2974 or k141_516_10583_11326 or k141_761_5952_6725

26. Hexanoyl-[acyl-carrier protein]:oxoacyl- and enoyl-reducing and thioester-hydrolysing), EC 1.3.1.39, 1.3.1.10
   H+ + NADPH + (2E)-Hexenoyl-[acp] -> NADP + Hexanoyl-ACP  (cytosol)
   Genes: k141_516_10583_11326 or k141_761_5955_6710

27. (3R)-3-Hydroxypalmitoyl-[acyl-carrier-protein] hydro-lyase, EC 2.3.1.85, 2.3.1.86
   R-3-hydroxypalmitoyl-acyl-carrierprotein- <-> H2O + (2E)-Hexadecenoyl-[acp]  (cytosol)
   Genes: k141_111_971_2344 or k141_460_4377_2974 or k141_516_10583_11326

28. Hexadecanoyl-[acyl-carrier protein]:malonyl-CoA C-acyltransferase(decarboxylating, oxoacyl- and enoyl-reducing), EC 1.3.1.9
   H+ + NADH + (2E)-Hexadecenoyl-[acp] -> NAD + hexadecanoyl-acp  (cytosol)
   Genes: k141_111_971_2344 or k141_460_4377_2974 or k141_516_10583_11326 or k141_761_5952_6725

29. Hexadecanoyl-[acyl-carrier protein:malonyl-CoA C-acyltransferase(decarboxylating, oxoacyl- and enoyl-reducing and thioester-hydrolysing), EC 1.3.1.39, 1.3.1.10
   H+ + NADPH + (2E)-Hexadecenoyl-[acp] -> NADP + hexadecanoyl-acp  (cytosol)
   Genes: k141_516_10583_11326 or k141_761_5955_6710

30. (3R)-3-Hydroxybutanoyl-[acyl-carrier-protein] hydro-lyase, EC 2.3.1.85, 2.3.1.86
   (R)-3-Hydroxyoctanoyl-[acyl-carrier protein] -> H2O + (2E)-Octenoyl-[acp]  (cytosol)
   Genes: k141_111_971_2344 or k141_460_4377_2974 or k141_516_10583_11326

31. Octanoyl-[acyl-carrier protein]:malonyl-CoA C-acyltransferase(decarboxylating, oxoacyl- and enoyl-reducing), EC 1.3.1.9
   H+ + NADH + (2E)-Octenoyl-[acp] -> NAD + Octanoyl-ACP  (cytosol)
   Genes: k141_111_971_2344 or k141_460_4377_2974 or k141_516_10583_11326 or k141_761_5952_6725

32. fatty-acyl-ACP hydrolase, EC 3.1.2.14
   H2O + Octanoyl-ACP -> H+ + ACP + octanoate  (cytosol)

33. Octanoyl-[acyl-carrier protein]:malonyl-CoA C-acyltransferase(decarboxylating, oxoacyl- and enoyl-reducing and thioester-hydrolysing), EC 1.3.1.39, 1.3.1.10
   H+ + NADPH + (2E)-Octenoyl-[acp] -> NADP + Octanoyl-ACP  (cytosol)
   Genes: k141_516_10583_11326 or k141_761_5955_6710

34. (3R)-3-Hydroxypalmitoyl-[acyl-carrier-protein] hydro-lyase, EC 2.3.1.85, 2.3.1.86
   HMA <-> H2O + (2E)-Tetradecenoyl-[acp]  (cytosol)
   Genes: k141_111_971_2344 or k141_460_4377_2974 or k141_516_10583_11326

35. Tetradecanoyl-[acyl-carrier protein]:malonyl-CoA C-acyltransferase(decarboxylating, oxoacyl- and enoyl-reducing), EC 1.3.1.9
   H+ + NADH + (2E)-Tetradecenoyl-[acp] -> NAD + Myristoyl-ACP  (cytosol)
   Genes: k141_111_971_2344 or k141_460_4377_2974 or k141_516_10583_11326 or k141_761_5952_6725

36. fatty-acyl-ACP hydrolase, EC 3.1.2.14
   H2O + Myristoyl-ACP -> H+ + ACP + Myristic acid  (cytosol)

37. Tetradecanoyl-[acyl-carrier protein]:malonyl-CoA C-acyltransferase(decarboxylating, oxoacyl- and enoyl-reducing and thioester-hydrolysing), EC 1.3.1.39, 1.3.1.10
   H+ + NADPH + (2E)-Tetradecenoyl-[acp] -> NADP + Myristoyl-ACP  (cytosol)
   Genes: k141_516_10583_11326 or k141_761_5955_6710

38. Dodecanoyl-[acyl-carrier protein]: malonyl-CoA C-acyltransferase(decarboxylating, oxoacyl- and enoyl-reducing and thioester-hydrolysing), EC 1.3.1.39, 1.3.1.10
   H+ + NADPH + (2E)-Dodecenoyl-[acp] -> NADP + Dodecanoyl-ACP  (cytosol)
   Genes: k141_516_10583_11326 or k141_761_5955_6710

39. fatty-acyl-ACP hydrolase, EC 3.1.2.14
   H2O + Octadecanoyl-ACP -> H+ + ACP + ocdca  (cytosol)

40. RXN-9548, EC 3.1.2.14
   H2O + Stearoyl-[acyl-carrier protein] -> H+ + ACP + ocdca  (cytosol)

Genes: k141_111_971_2344, k141_460_4377_2974, k141_516_10583_11326, k141_761_5952_6725, k141_516_11448_12674, k141_516_8510_9448, k141_761_5955_6710, k141_516_9561_10490, k141_171_3402_1183